Lactobacillus acetotolerans strain NBRC 13120 (Tjmoutinho/Lactobacillus): Exchange and demand reactions
Organism: Lactobacillus acetotolerans
95 reactions.

Boundary reactions, extracellular, both ways: L-methionine R-oxide; Pb; Glycine; H+; L-alanylglycine; ala-L-Thr-L; ala-L-glu-L; Salicin; Cd2+; GLUM; D-Fructose; Glycerol-3-phosphate; H2O; Cu2+; D-Mannitol; Cys-Gly; Maltose; Glycerol; Gly-Met; Phosphate; L-Methionine; Choline sulfate; Zn2+; Choline; ala-L-asp-L; Sucrose; Dulcose; Gly-Phe; D-Serine; L-Glutamate; GABA; L-Serine; D-Methionine; N-Acetyl-D-glucosamine; Butyro-betaine; Gly-Cys; Ursin; XAN; Gly-Gln; Riboflavin; Sorbitol; D-Alanine; Mg; L-Malate; Na+; D-Mannose; BET; Gly-Tyr; fe3; Mn2+; Co2+; ARSENOBETAINE; L-Methionine S-oxide; 2-Oxoglutarate; Hg2+; Ala-Leu; gly-asp-L; D-Glucose; TRHL; HYXN; crotonobetaine; gly-pro-L; Gly-Leu; BIOT; O2; gly-glu-L; Ala-Gln; Uracil; L-Glutamine; met-L-ala-L; gly-asn-L; K+; Ala-His; Thiamin; CELB; CO2; Putrescine; L-Valine; Spermidine; Sulfate; meso-2,6-Diaminopimelate; L-Lysine; Cl-; Ca2+; L-Tryptophan; L-Arginine; ocdca; L-Isoleucine; Menaquinone 7; Nicotinamide ribonucleotide; dGTP; Folate; PAN; Heme.
Boundary reactions, cytosol, both ways: Biomass.